EMBL GEMs Bacteroides pyogenes JCM 10003: Alternate Carbon Metabolism
Organism: Bacteroides pyogenes JCM 10003
61 reactions and 40 genes.
The model file names no subsystems; reactions are grouped by the subsystem or pathway that their identifiers have in BiGG, VMH, KEGG or MetaCyc, so a group may be only a fragment of its pathway.

- (S)-Propane-1,2-diol [extracellular space] <-> (S)-Propane-1,2-diol [cytosol]. S-Propane-1,2-diol facilitated transport, no gene assigned.
- H+ + L-Lactaldehyde + NADH <-> (S)-Propane-1,2-diol + NAD+ in the cytosol. Lacaldehyde reductase (S-propane-1,2-diol forming) (EC 1.1.1.77), no gene assigned.
- 5-Dehydro-D-gluconate + H+ + NADPH <-> D-Gluconate + NADP+ in the cytosol. 5-dehydro-D-gluconate reductase (EC 1.1.1.69), encoded by WP_021647248.1.
- D-Ribulose 5-phosphate <-> D-Arabinose 5-phosphate in the cytosol. Arabinose-5-phosphate isomerase (EC 5.3.1.13), encoded by WP_021646698.1.
- N-acetylmuramate 6-phosphate + H2O -> N-Acetyl-D-glucosamine 6-phosphate + D-Lactate in the cytosol. N-acetylmuramate 6-phosphate hydrolase (EC 4.2.1.126), encoded by murQ [WP_021646002_1].
- N-Acetyl-D-mannosamine 6-phosphate <-> N-Acetyl-D-glucosamine 6-phosphate in the cytosol. N-acetylmannosamine 6-phosphate epimerase (EC 5.1.3.9), no gene assigned.
- Methanol + NAD+ <-> Formaldehyde + H+ + NADH in the cytosol. Alcohol dehydrogenase (methanol) (EC 1.1.1.244), no gene assigned.
- Allantoate + 2 H+ + 2 H2O -> CO2 + 2 Ammonium + (-)-Ureidoglycolate in the cytosol. Allantoate amidohydrolase (EC 3.5.3.9), no gene assigned.
- N-Acetyl-D-mannosamine + ATP -> N-Acetyl-D-mannosamine 6-phosphate + ADP + H+ in the cytosol. N-acetyl-D-mannosamine kinase (EC 2.7.1.60), no gene assigned.
- D Arabinose <-> D-Ribulose in the cytosol. L-fucose isomerase (EC 5.3.1.3), encoded by WP_034542287.1 or WP_034542652.1.
- H2O + Cyclic diguanosine monophosphate -> H+ + 5-Phosphoguanylyl(3->5)guanosine in the cytosol. 3,5-cyclic-nucleotide phosphodiesterase, encoded by rprY [WP_021643928_1] or WP_021644491.1 or WP_034542601.1.
- D-tartrate -> H2O + Oxaloacetate in the cytosol. D(-)-tartrate dehydratase (EC 4.2.1.81), encoded by WP_021644336.1.
- Butanoyl-CoA + FAD + H2O + NAD+ -> Acetoacetyl-CoA + FADH2 + H+ + NADH in the cytosol. Fatty acid oxidation (Butanoyl-CoA ), no gene assigned.
- L-Fucose <-> L-fuculose in the cytosol. L-fucose isomerase (EC 5.3.1.3), encoded by WP_034542652.1.
- ATP + L-fuculose -> ADP + L-Fuculose 1-phosphate + H+ in the cytosol. L-fuculokinase (EC 2.7.1.51), no gene assigned.
- L-Fuculose 1-phosphate <-> Dihydroxyacetone phosphate + L-Lactaldehyde in the cytosol. L-fuculose 1-phosphate aldolase (EC 4.1.2.17), no gene assigned.
- Dihydroxyacetone phosphate + H2O -> Dihydroxyacetone + Phosphate in the cytosol. Alkaline phosphatase (EC 3.1.3.2), encoded by WP_034543172.1 or WP_034543426.1.
- Glycerol 3-phosphate + NADP+ <-> Dihydroxyacetone phosphate + H+ + NADPH in the cytosol. Glycerol-3-phosphate dehydrogenase (NADP) (EC 1.1.1.94), encoded by WP_021645331.1.
- L-Rhamnulose 1-phosphate <-> Dihydroxyacetone phosphate + L-Lactaldehyde in the cytosol. Rhamnulose-1-phosphate aldolase (EC 4.1.2.19), no gene assigned.
- D-Tagatose 1,6-biphosphate <-> Dihydroxyacetone phosphate + Glyceraldehyde 3-phosphate in the cytosol. Tagatose-bisphosphate aldolase (EC 4.1.2.40), no gene assigned.
- H2O + Sucrose 6-phosphate -> D-Fructose + D-Glucose 6-phosphate in the cytosol. Beta-fructofuranosidase (EC 3.2.1.26), no gene assigned.
- ATP + D-Fructose -> ADP + D-Fructose 6-phosphate + H+ in the cytosol. Hexokinase (D-fructose:ATP) (EC 2.7.1.4), encoded by WP_021646697.1.
- D-Mannose 6-phosphate <-> D-Fructose 6-phosphate in the cytosol. Mannose-6-phosphate isomerase (EC 5.3.1.8), encoded by WP_021644372.1 or WP_021645595.1.
- D-Glucose 1-phosphate <-> D-Glucose 6-phosphate in the cytosol. Phosphoglucomutase (EC 5.4.2.5), encoded by WP_021645336.1 or WP_034543071.1 or WP_081724056.1.
- D-Glucose 6-phosphate + UDPglucose -> H+ + Alpha,alpha'-Trehalose 6-phosphate + UDP in the cytosol. Alpha,alpha-trehalose-phosphate synthase (UDP-forming) (EC 2.4.1.15), no gene assigned.
- H2O + Alpha,alpha'-Trehalose 6-phosphate -> D-Glucose 6-phosphate + D-Glucose in the cytosol. Trehalose-6-phosphate hydrolase (EC 3.2.1.93), encoded by WP_034543651.1.
- Glycerol 3-phosphate + H2O -> Glycerol + Phosphate in the cytosol. Glycerol-3-phosphatase (EC 3.1.3.21), encoded by WP_081724056.1.
- Alpha-D-Galactose 1-phosphate + H2O -> D-Galactose + Phosphate in the periplasm. D-galactose 1-phosphatase (EC 3.1.3.94), encoded by WP_051990525.1.
- H2O + Melibiose -> D-Galactose + D-Glucose in the cytosol. A-galactosidase (melibiose) (EC 3.2.1.22), encoded by WP_034543651.1.
- ATP + D-Galactose <-> ADP + Alpha-D-Galactose 1-phosphate + H+ in the cytosol. Galactokinase (EC 2.7.1.6), no gene assigned.
- Galactitol 1-phosphate + NAD+ <-> H+ + NADH + D-Tagatose 6-phosphate in the cytosol. Galactitol-1-phosphate dehydrogenase (EC 1.1.1.251, 1.1.1.), no gene assigned.
- ATP + D-Tagatose 6-phosphate -> ADP + H+ + D-Tagatose 1,6-biphosphate in the cytosol. Phosphofructokinase (EC 2.7.1.56), encoded by WP_021647304.1.
- H+ + Hydroxypyruvate + NADH -> (R)-Glycerate + NAD+ in the cytosol. Hydroxypyruvate reductase (NADH) (EC 1.1.1.81), encoded by WP_021645088.1 or WP_034542583.1.
- Myo-Inositol + NADP+ <-> H+ + NADPH + 2-Inosose in the cytosol. Ketoinositol reductase, encoded by WP_034542382.1.
- H2O + Lactose -> D-Galactose + D-Glucose in the cytosol. B-galactosidase (EC 3.2.1.23), encoded by WP_021646737.1 or WP_034542294.1.
- H2O + Lactose -> D-Galactose + D-Glucose in the periplasm. B-galactosidase (EC 3.2.1.23), encoded by WP_034542294.1.
- H2O + Maltoheptaose -> D-Glucose + Maltohexaose in the cytosol. Maltodextrin glucosidase (maltoheptaose) (EC 3.2.1.20), encoded by WP_034543651.1.
- H2O + Maltohexaose -> D-Glucose + Maltopentaose in the cytosol. Maltodextrin glucosidase (maltohexaose) (EC 3.2.1.20), encoded by WP_034543651.1.
- H2O + Maltopentaose -> D-Glucose + Maltotetraose in the cytosol. Maltodextrin glucosidase (maltopentaose) (EC 3.2.1.74), encoded by WP_034543651.1.
- H2O + Maltotetraose -> D-Glucose + Maltotriose in the cytosol. Maltodextrin glucosidase (maltotetraose), encoded by WP_034543651.1.
- H2O + Maltotriose -> D-Glucose + Maltose in the cytosol. Maltodextrin glucosidase (maltotriose) (EC 3.2.1.20), encoded by WP_034543651.1.
- Trehalose <-> Maltose in the cytosol. Maltose trehalose isomerase (EC 5.4.99.16), encoded by WP_034543651.1.
- ATP + CoA + Phenylacetic acid -> AMP + Phenylacetyl-CoA + Diphosphate in the cytosol. Phenylacetate-CoA ligase (EC 6.2.1.30), encoded by WP_034543333.1.
- 2-Phosphoglycolate + H2O -> Glycolate + Phosphate in the cytosol. Phosphoglycolate phosphatase (EC 3.1.3.18), encoded by WP_034543672.1.
- 2-Oxobutanoate + CoA + Ferredoxin (oxidized form 4:2) <-> CO2 + H+ + Propanoyl-CoA + Ferredoxin (reduced form 4:2) in the cytosol. Pyruvate synthase, encoded by ACZ48H_RS00310 [WP_027325830_1] and WP_034542375.1 and WP_034542377.1 and WP_034542378.1.
- 4-Methyl-2-oxopentanoate + CoA + Ferredoxin (oxidized form 4:2) <-> CO2 + H+ + Isovaleryl-CoA + Ferredoxin (reduced form 4:2) in the cytosol. 4-methyl-2-oxopentaoate dehydrogenase (ferredoxin), encoded by ACZ48H_RS00310 [WP_027325830_1] and WP_034542375.1 and WP_034542377.1 and WP_034542378.1.
- 3-Methyl-2-oxobutanoate + CoA + Ferredoxin (oxidized form 4:2) <-> CO2 + H+ + Isobutyryl-CoA + Ferredoxin (reduced form 4:2) in the cytosol. 3-methyl-2-oxobutanoate dehydrogenase (ferredoxin), encoded by ACZ48H_RS00310 [WP_027325830_1] and WP_034542375.1 and WP_034542377.1 and WP_034542378.1.
- (S)-3-Methyl-2-oxopentanoate + CoA + Ferredoxin (oxidized form 4:2) <-> CO2 + H+ + 2-Methylbutanoyl-CoA + Ferredoxin (reduced form 4:2) in the cytosol. 3-methyl-2-oxopentanoate dehydrogenase (ferredoxin), encoded by ACZ48H_RS00310 [WP_027325830_1] and WP_034542375.1 and WP_034542377.1 and WP_034542378.1.
- Propanoyl-CoA + Succinate -> Propionate (n-C3:0) + Succinyl-CoA in the cytosol. Propanoyl-CoA: succinate CoA-transferase (EC 2.8.3.1), encoded by WP_034543217.1.
- ATP + CoA + Propionate (n-C3:0) -> ADP + Phosphate + Propanoyl-CoA in the cytosol. Acetate-CoA ligase (ADP-forming) (EC 6.2.1.13), no gene assigned.
- Phosphate + Propanoyl-CoA -> CoA + Propanoyl phosphate in the cytosol. Phosphate acetyltransferase (EC 2.3.1.8), encoded by WP_021645743.1.
- ADP + Propanoyl phosphate <-> ATP + Propionate (n-C3:0) in the cytosol. Propionate kinase (EC 2.7.2.15), encoded by WP_034543179.1.
- 2-Deoxy-D-ribose 1-phosphate <-> 2-Deoxy-D-ribose 5-phosphate in the cytosol. Phosphopentomutase 2 (deoxyribose) (EC 5.4.2.7), no gene assigned.
- 2-Deoxy-D-ribose 5-phosphate -> Acetaldehyde + Glyceraldehyde 3-phosphate in the cytosol. Deoxyribose-phosphate aldolase (EC 4.1.2.4), no gene assigned.
- ATP + D-Ribose -> ADP + H+ + Alpha-D-Ribose 5-phosphate in the cytosol. Ribokinase (EC 2.7.1.15), encoded by WP_021646697.1.
- L-Rhamnose <-> L-Rhamnulose in the cytosol. L-rhamnose isomerase (EC 5.3.1.14), no gene assigned.
- ATP + L-Rhamnulose -> ADP + H+ + L-Rhamnulose 1-phosphate in the cytosol. Rhamnulokinase (EC 2.7.1.5), encoded by WP_034542655.1.
- H2O + Trehalose -> 2 D-Glucose in the cytosol. Alpha,alpha-trehalase (EC 3.2.1.28), no gene assigned.
- UDPglucose <-> UDPgalactose in the cytosol. UDPglucose 4-epimerase (EC 5.1.3.2), encoded by WP_034542429.1 or WP_034542437.1 or WP_034542483.1 or WP_034543610.1.
- D-Xylose <-> D-Xylulose in the cytosol. Xylose isomerase (EC 5.3.1.5), no gene assigned.
- ATP + D-Xylulose -> ADP + H+ + D-Xylulose 5-phosphate in the cytosol. Xylulokinase (EC 2.7.1.17), no gene assigned.

Genes: WP_021647248.1, WP_021646698.1, murQ, WP_034543172.1, WP_034543426.1, WP_034542287.1, WP_034542652.1, rprY, WP_021644491.1, WP_034542601.1, WP_021644336.1, WP_021645331.1, WP_081724056.1, WP_051990525.1, WP_034543651.1, WP_021646697.1, WP_021645088.1, WP_034542583.1, WP_034542382.1, WP_021646737.1, WP_034542294.1, WP_021644372.1, WP_021645595.1, WP_034543333.1, WP_021647304.1, WP_034543672.1, WP_021645336.1, WP_034543071.1, ACZ48H_RS00310, WP_034542375.1, WP_034542377.1, WP_034542378.1, WP_034543179.1, WP_034543217.1, WP_021645743.1, WP_034542655.1, WP_034542429.1, WP_034542437.1, WP_034542483.1, WP_034543610.1